One subsystem of Path2Models BMID000000140565, a genome-scale metabolic model of Yersinia enterocolitica subsp. palearctica serotype O:9 / biotype 3 (strain 105.5R(r)): 2 reactions and 1 gene.
The model assigns no subsystems; reactions are grouped by the KEGG pathway of their KEGG reaction, so a group may be only a fragment of its pathway. Arrows are two-way because the pipeline did not curate directions.

1. Glycocholate amidohydrolase, EC 3.5.1.24
   glycocholate + H2O <=> glycine + cholate  (intracellular)
   Genes: YE105_C3212

2. Taurocholate amidohydrolase, EC 3.5.1.24
   H2O + Taurocholate <=> taurine + cholate  (intracellular)
   Genes: YE105_C3212

Subsystem: Primary bile acid biosynthesis